bin94.mdl (vicru93/Community-scale-metabolic-modelling-in-AD): Valine, leucine and isoleucine degradation
Organism: an organism or community that the file does not name
17 reactions and 17 genes.
The model file names no subsystems; reactions are grouped by the subsystem or pathway that their identifiers have in BiGG, VMH, KEGG or MetaCyc, so a group may be only a fragment of its pathway.

- ATP + Propionyl-CoA + H2CO3 -> ADP + Phosphate + H+ + D-methylmalonyl-CoA in the cytosol. Propanoyl-CoA:carbon-dioxide ligase (ADP-forming) (EC 6.4.1.3), encoded by bin94.fa_assembly.RAST.CDS.402.
- Dihydrolipoamide + Isobutyryl-CoA <-> CoA + S-(2-Methylpropionyl)-dihydrolipoamide in the cytosol. 2-methylpropanoyl-CoA:enzyme N6-(dihydrolipoyl)lysine S-(2-methylpropanoyl)transferase (EC 2.3.1.168), encoded by bin94.fa_assembly.RAST.CDS.1450 and bin94.fa_assembly.RAST.CDS.1450_mRNA and bin94.fa_assembly.RAST.CDS.1763 and bin94.fa_assembly.RAST.CDS.1763_mRNA.
- Lipoamide + 2-Methyl-1-hydroxypropyl-TPP <-> TPP + S-(2-Methylpropionyl)-dihydrolipoamide in the cytosol. rxn07431 (EC 1.2.4.4), encoded by bin94.fa_assembly.RAST.CDS.1451 and bin94.fa_assembly.RAST.CDS.1451_mRNA and bin94.fa_assembly.RAST.CDS.1452_mRNA and bin94.fa_assembly.RAST.CDS.1452.
- TPP + H+ + 3MOP -> CO2 + 2-Methyl-1-hydroxybutyl-TPP in the cytosol. rxn07434 (EC 1.2.4.4), encoded by bin94.fa_assembly.RAST.CDS.1451 and bin94.fa_assembly.RAST.CDS.1451_mRNA and bin94.fa_assembly.RAST.CDS.1452_mRNA and bin94.fa_assembly.RAST.CDS.1452.
- Lipoamide + 2-Methyl-1-hydroxybutyl-TPP <-> TPP + S-(2-Methylbutanoyl)-dihydrolipoamide-E in the cytosol. rxn07435 (EC 1.2.4.4), encoded by bin94.fa_assembly.RAST.CDS.1451 and bin94.fa_assembly.RAST.CDS.1451_mRNA and bin94.fa_assembly.RAST.CDS.1452_mRNA and bin94.fa_assembly.RAST.CDS.1452.
- Lipoamide + 3-Methyl-1-hydroxybutyl-TPP <-> TPP + S-(3-Methylbutanoyl)-dihydrolipoamide-E in the cytosol. rxn07433 (EC 1.2.4.4), encoded by bin94.fa_assembly.RAST.CDS.1451 and bin94.fa_assembly.RAST.CDS.1451_mRNA and bin94.fa_assembly.RAST.CDS.1452_mRNA and bin94.fa_assembly.RAST.CDS.1452.
- TPP + H+ + 3-Methyl-2-oxobutanoate -> CO2 + 2-Methyl-1-hydroxypropyl-TPP in the cytosol. rxn07430 (EC 1.2.4.4), encoded by bin94.fa_assembly.RAST.CDS.1451 and bin94.fa_assembly.RAST.CDS.1451_mRNA and bin94.fa_assembly.RAST.CDS.1452_mRNA and bin94.fa_assembly.RAST.CDS.1452.
- TPP + H+ + 4MOP -> CO2 + 3-Methyl-1-hydroxybutyl-TPP in the cytosol. rxn07432 (EC 1.2.4.4), encoded by bin94.fa_assembly.RAST.CDS.1451 and bin94.fa_assembly.RAST.CDS.1451_mRNA and bin94.fa_assembly.RAST.CDS.1452_mRNA and bin94.fa_assembly.RAST.CDS.1452.
- Dihydrolipoamide + Isovaleryl-CoA <-> CoA + S-(3-Methylbutanoyl)-dihydrolipoamide-E in the cytosol. 3-methylbutanoyl-CoA:enzyme N6-(dihydrolipoyl)lysine S-(3-methylbutanoyl)transferase (EC 2.3.1.168), encoded by bin94.fa_assembly.RAST.CDS.1450 and bin94.fa_assembly.RAST.CDS.1450_mRNA and bin94.fa_assembly.RAST.CDS.1763 and bin94.fa_assembly.RAST.CDS.1763_mRNA.
- Dihydrolipoamide + 2-Methylbutyryl-CoA <-> CoA + S-(2-Methylbutanoyl)-dihydrolipoamide-E in the cytosol. (S)-2-methylbutanoyl-CoA:enzyme N6-(dihydrolipoyl)lysine S-(2-methylbutanoyl)transferase (EC 2.3.1.168), encoded by bin94.fa_assembly.RAST.CDS.1450 and bin94.fa_assembly.RAST.CDS.1450_mRNA and bin94.fa_assembly.RAST.CDS.1763 and bin94.fa_assembly.RAST.CDS.1763_mRNA.
- 2-Oxoglutarate + L-Isoleucine <-> L-Glutamate + 3MOP in the cytosol. L-Isoleucine:2-oxoglutarate aminotransferase (EC 2.6.1.42), encoded by bin94.fa_assembly.RAST.CDS.756_mRNA and bin94.fa_assembly.RAST.CDS.756.
- 2-Oxoglutarate + L-Valine <-> L-Glutamate + 3-Methyl-2-oxobutanoate in the cytosol. L-Valine:2-oxoglutarate aminotransferase (EC 2.6.1.42, 2.6.1.6), encoded by bin94.fa_assembly.RAST.CDS.756_mRNA and bin94.fa_assembly.RAST.CDS.756.
- 2-Oxoglutarate + L-Leucine <-> L-Glutamate + 4MOP in the cytosol. L-Leucine:2-oxoglutarate aminotransferase (EC 2.6.1.42, 2.6.1.67, 2.6.1.6), encoded by bin94.fa_assembly.RAST.CDS.756_mRNA and bin94.fa_assembly.RAST.CDS.756.
- H2O + Methacrylyl-CoA <-> (S)-3-Hydroxyisobutyryl-CoA in the cytosol. (S)-3-Hydroxyisobutyryl-CoA hydro-lyase (EC 4.2.1.17), encoded by bin94.fa_assembly.RAST.CDS.71 and bin94.fa_assembly.RAST.CDS.71_mRNA.
- 2-methyl-3-hydroxy-butyryl-CoA <-> H2O + Tiglyl-CoA in the cytosol. (2S,3S)-3-Hydroxy-2-methylbutanoyl-CoA hydro-liase (EC 4.2.1.17), encoded by bin94.fa_assembly.RAST.CDS.71 and bin94.fa_assembly.RAST.CDS.71_mRNA.
- ATP + H2CO3 + Dimethylacryloyl-CoA -> ADP + Phosphate + H+ + 3-Methylglutaconyl-CoA in the cytosol. 3-Methylcrotonoyl-CoA:carbon-dioxide ligase (ADP-forming) (EC 6.4.1.4), encoded by bin94.fa_assembly.RAST.CDS.400_mRNA and bin94.fa_assembly.RAST.CDS.400.
- Acetyl-CoA + Propionyl-CoA <-> CoA + 2-Methylacetoacetyl-CoA in the cytosol. acetyl-CoA:propanoyl-CoA 2-C-acetyltransferase (EC 2.3.1.9, 2.3.1.16), encoded by bin94.fa_assembly.RAST.CDS.1373 and bin94.fa_assembly.RAST.CDS.1466.